Organism: Escherichia coli K-12
Category: Metabolite Pathway / Metabolic
Propagated by homology from SMP0641376

## Description
Phospholipids are membrane components in E. coli. The major phospholipids of E. coli are phosphatidylethanolamine, phosphatidylglycerol, and cardiolipin. All phospholipids contain sn-glycerol-3-phosphate esterified with fatty acids at the sn-1 and sn-2 positions. The reaction starts from a glycerone phosphate (dihydroxyacetone phosphate) produced in glycolysis. The glycerone phosphate is transformed into an sn-glycerol 3-phosphate (glycerol 3 phosphate) by NADPH-driven glycerol-3-phosphate dehydrogenase. sn-Glycerol 3-phosphate is transformed to a 1-acyl-sn-glycerol 3-phosphate (lysophosphatidic acid). This can be achieved by an sn-glycerol-3-phosphate acyltransferase that interacts either with a long-chain acyl-CoA or with an acyl-[acp]. The 1-acyl-sn-glycerol 3-phosphate is transformed into a 1,2-diacyl-sn-glycerol 3-phosphate (phosphatidic acid) through a 1-acylglycerol-3-phosphate O-acyltransferase. This compound is then converted into a CPD-diacylglycerol through a CTP phosphatidate cytididyltransferase. CPD-diacylglycerol can be transformed either into an L-1-phosphatidylserine or an L-1-phosphatidylglycerol-phosphate through a phosphatidylserine synthase or a phosphatidylglycerophosphate synthase, respectively. The L-1-phosphatidylserine transforms into L-1-phosphatidylethanolamine through a phosphatidylserine decarboxylase. On the other hand, L-1-phosphatidylglycerol-phosphate gets transformed into an L-1-phosphatidyl-glycerol through a phosphatidylglycerophosphatase. These 2 products combine to produce a cardiolipin and an ethanolamine. The L-1 phosphatidyl-glycerol can also interact with cardiolipin synthase resulting in a glycerol and a cardiolipin.

## References
PMID 8041620, PMID 9278503, PMID 16738553, PMID 10074094, PMID 6251087, PMID 6997313, PMID 1557036, PMID 2995358, PMID 2002065, PMID 9205837, PMID 3042771, PMID 7610040, PMID 2846511, PMID 8940025, PMID 9097039, PMID 2846510, PMID 8905232

Pathway: Cardiolipin Biosynthesis CL(12:0(3-OH)/15:0cycw5/12:0(3-OH)/15:0cycw5) (SMP0672760)